Toluene degradation - Klebsiella sp. MPUS7
KEGG pathway klp00623
Organism: Klebsiella sp. MPUS7 (Prokaryotes > Bacteria > Enterobacteria > Klebsiella)
Genes are placed on KEGG's reference pathway by orthology. The organism may not use every step.
Only part of this genome's gene assignments is listed here.
Class: Metabolism > Xenobiotics biodegradation and metabolism

Reactions:
* Benzaldehyde => Benzoate. Benzaldehyde + NAD+ + H2O <=> Benzoate + NADH + H+ (R01419, EC 1.2.1.28). Catalysed by benzaldehyde dehydrogenase (NAD): GUC22_13890.
* 3-Hydroxybenzaldehyde => 3-Hydroxybenzoate. 3-Hydroxybenzaldehyde + NAD+ + H2O <=> 3-Hydroxybenzoate + NADH + H+ (R07667, EC 1.2.1.28). Catalysed by benzaldehyde dehydrogenase (NAD): GUC22_13890.
* 4-Hydroxybenzaldehyde => 4-Hydroxybenzoate. 4-Hydroxybenzaldehyde + NAD+ + H2O <=> 4-Hydroxybenzoate + NADH + H+ (R01293, EC 1.2.1.28). Catalysed by benzaldehyde dehydrogenase (NAD): GUC22_13890.
* 4-Methylcatechol => 3-Methyl-cis,cis-hexadienedioate. 4-Methylcatechol + Oxygen <=> 3-Methyl-cis,cis-hexadienedioate (R05299, EC 1.13.11.1). Catalysed by catechol 1,2-dioxygenase: catA (GUC22_13645).
